SRR9206366.asm1 (Gibbons-Lab/2021_microbiome_course_data): Lipid Metabolism
Organism: an organism or community that the file does not name
7 reactions and 4 genes.
The model file names no subsystems; reactions are grouped by the subsystem or pathway that their identifiers have in BiGG, VMH, KEGG or MetaCyc, so a group may be only a fragment of its pathway.

1. Transport by Glut-5 Transporter into Extracellular Space
   D-Glucarate [extracellular space] ⇌ D-Glucarate [cytosol]

2. Glycerophosphodiester phosphodiesterase (Glycerophosphocholine)
   Sn-Glycero-3-phosphocholine + H2O → Choline + Glycerol 3-phosphate + H+  (extracellular space)
   Genes: k141_1_171 or k141_61_210

3. Glycerophosphodiester phosphodiesterase (Glycerophosphoethanolamine)
   Glycerophosphoglycerol + H2O → Glycerol 3-phosphate + Glycerol + H+  (extracellular space)
   Genes: k141_1_171 or k141_61_210

4. Glycerophosphodiester phosphodiesterase (Glycerophosphoserine)
   Glycerophosphoserine + H2O → Glycerol 3-phosphate + H+ + L-Serine  (extracellular space)
   Genes: k141_1_171 or k141_61_210

5. Glycerophosphodiester phosphodiesterase (Glycerophosphoglycerol)
   Glycerophosphoglycerol [extracellular space] + H2O [cytosol] → Glycerol 3-phosphate [cytosol] + Glycerol [cytosol] + H+ [cytosol]
   Genes: k141_1_171 or k141_61_210

6. Glycerol kinase (reversible)
   ATP + Glycerol → ADP + Glycerol 3-phosphate + H+  (cytosol)
   Genes: k141_61_150

7. NAD diphosphatase, peroxisomal
   H2O + NAD+ ⇌ AMP + NMN + 2 H+  (cytosol)
   Genes: k141_27_160